1-phosphatidylinositol 4,5-bisphosphate phosphodiesterase beta-4 (gene PLCB4, UniProt Q15147, HMDBP00223, locus 20p12); also called PLC-beta-4, Phosphoinositide phospholipase C-beta-4, Phospholipase C-beta-4 (part 3 of 3)

Organism: Homo sapiens

Associated metabolites
DG(22:5(4Z,7Z,10Z,13Z,16Z)/18:0/0:0); DG(22:5(4Z,7Z,10Z,13Z,16Z)/18:1(11Z)/0:0); DG(22:5(4Z,7Z,10Z,13Z,16Z)/18:1(9Z)/0:0); DG(22:5(4Z,7Z,10Z,13Z,16Z)/18:2(9Z,12Z)/0:0); DG(22:5(4Z,7Z,10Z,13Z,16Z)/18:3(6Z,9Z,12Z)/0:0); DG(22:5(4Z,7Z,10Z,13Z,16Z)/18:3(9Z,12Z,15Z)/0:0); DG(22:5(4Z,7Z,10Z,13Z,16Z)/18:4(6Z,9Z,12Z,15Z)/0:0); DG(22:5(4Z,7Z,10Z,13Z,16Z)/20:0/0:0); DG(22:5(4Z,7Z,10Z,13Z,16Z)/20:1(11Z)/0:0); DG(22:5(4Z,7Z,10Z,13Z,16Z)/20:2(11Z,14Z)/0:0); DG(22:5(4Z,7Z,10Z,13Z,16Z)/20:3(5Z,8Z,11Z)/0:0); DG(22:5(4Z,7Z,10Z,13Z,16Z)/20:3(8Z,11Z,14Z)/0:0); DG(22:5(4Z,7Z,10Z,13Z,16Z)/20:4(5Z,8Z,11Z,14Z)/0:0); DG(22:5(4Z,7Z,10Z,13Z,16Z)/20:4(8Z,11Z,14Z,17Z)/0:0); DG(22:5(4Z,7Z,10Z,13Z,16Z)/20:5(5Z,8Z,11Z,14Z,17Z)/0:0); DG(22:5(4Z,7Z,10Z,13Z,16Z)/22:0/0:0); DG(22:5(4Z,7Z,10Z,13Z,16Z)/22:1(13Z)/0:0); DG(22:5(4Z,7Z,10Z,13Z,16Z)/22:2(13Z,16Z)/0:0); DG(22:5(4Z,7Z,10Z,13Z,16Z)/22:4(7Z,10Z,13Z,16Z)/0:0); DG(22:5(4Z,7Z,10Z,13Z,16Z)/22:5(4Z,7Z,10Z,13Z,16Z)/0:0); DG(22:5(4Z,7Z,10Z,13Z,16Z)/22:5(7Z,10Z,13Z,16Z,19Z)/0:0); DG(22:5(4Z,7Z,10Z,13Z,16Z)/22:6(4Z,7Z,10Z,13Z,16Z,19Z)/0:0); DG(22:5(4Z,7Z,10Z,13Z,16Z)/24:0/0:0); DG(22:5(4Z,7Z,10Z,13Z,16Z)/24:1(15Z)/0:0); DG(22:5(7Z,10Z,13Z,16Z,19Z)/14:0/0:0); DG(22:5(7Z,10Z,13Z,16Z,19Z)/14:1(9Z)/0:0); DG(22:5(7Z,10Z,13Z,16Z,19Z)/15:0/0:0); DG(22:5(7Z,10Z,13Z,16Z,19Z)/16:0/0:0); DG(22:5(7Z,10Z,13Z,16Z,19Z)/16:1(9Z)/0:0); DG(22:5(7Z,10Z,13Z,16Z,19Z)/18:0/0:0); DG(22:5(7Z,10Z,13Z,16Z,19Z)/18:1(11Z)/0:0); DG(22:5(7Z,10Z,13Z,16Z,19Z)/18:1(9Z)/0:0); DG(22:5(7Z,10Z,13Z,16Z,19Z)/18:2(9Z,12Z)/0:0); DG(22:5(7Z,10Z,13Z,16Z,19Z)/18:3(6Z,9Z,12Z)/0:0); DG(22:5(7Z,10Z,13Z,16Z,19Z)/18:3(9Z,12Z,15Z)/0:0); DG(22:5(7Z,10Z,13Z,16Z,19Z)/18:4(6Z,9Z,12Z,15Z)/0:0); DG(22:5(7Z,10Z,13Z,16Z,19Z)/20:0/0:0); DG(22:5(7Z,10Z,13Z,16Z,19Z)/20:1(11Z)/0:0); DG(22:5(7Z,10Z,13Z,16Z,19Z)/20:2(11Z,14Z)/0:0); DG(22:5(7Z,10Z,13Z,16Z,19Z)/20:3(5Z,8Z,11Z)/0:0); DG(22:5(7Z,10Z,13Z,16Z,19Z)/20:3(8Z,11Z,14Z)/0:0); DG(22:5(7Z,10Z,13Z,16Z,19Z)/20:4(5Z,8Z,11Z,14Z)/0:0); DG(22:5(7Z,10Z,13Z,16Z,19Z)/20:4(8Z,11Z,14Z,17Z)/0:0); DG(22:5(7Z,10Z,13Z,16Z,19Z)/20:5(5Z,8Z,11Z,14Z,17Z)/0:0); DG(22:5(7Z,10Z,13Z,16Z,19Z)/22:0/0:0); DG(22:5(7Z,10Z,13Z,16Z,19Z)/22:1(13Z)/0:0); DG(22:5(7Z,10Z,13Z,16Z,19Z)/22:2(13Z,16Z)/0:0); DG(22:5(7Z,10Z,13Z,16Z,19Z)/22:4(7Z,10Z,13Z,16Z)/0:0); DG(22:5(7Z,10Z,13Z,16Z,19Z)/22:5(4Z,7Z,10Z,13Z,16Z)/0:0); DG(22:5(7Z,10Z,13Z,16Z,19Z)/22:5(7Z,10Z,13Z,16Z,19Z)/0:0); DG(22:5(7Z,10Z,13Z,16Z,19Z)/22:6(4Z,7Z,10Z,13Z,16Z,19Z)/0:0); DG(22:5(7Z,10Z,13Z,16Z,19Z)/24:0/0:0); DG(22:5(7Z,10Z,13Z,16Z,19Z)/24:1(15Z)/0:0); DG(22:6(4Z,7Z,10Z,13Z,16Z,19Z)/14:0/0:0); DG(22:6(4Z,7Z,10Z,13Z,16Z,19Z)/14:1(9Z)/0:0); DG(22:6(4Z,7Z,10Z,13Z,16Z,19Z)/15:0/0:0); DG(22:6(4Z,7Z,10Z,13Z,16Z,19Z)/16:0/0:0); DG(22:6(4Z,7Z,10Z,13Z,16Z,19Z)/16:1(9Z)/0:0); DG(22:6(4Z,7Z,10Z,13Z,16Z,19Z)/18:0/0:0); DG(22:6(4Z,7Z,10Z,13Z,16Z,19Z)/18:1(11Z)/0:0); DG(22:6(4Z,7Z,10Z,13Z,16Z,19Z)/18:1(9Z)/0:0); DG(22:6(4Z,7Z,10Z,13Z,16Z,19Z)/18:2(9Z,12Z)/0:0); DG(22:6(4Z,7Z,10Z,13Z,16Z,19Z)/18:3(6Z,9Z,12Z)/0:0); DG(22:6(4Z,7Z,10Z,13Z,16Z,19Z)/18:3(9Z,12Z,15Z)/0:0); DG(22:6(4Z,7Z,10Z,13Z,16Z,19Z)/18:4(6Z,9Z,12Z,15Z)/0:0); DG(22:6(4Z,7Z,10Z,13Z,16Z,19Z)/20:0/0:0); DG(22:6(4Z,7Z,10Z,13Z,16Z,19Z)/20:1(11Z)/0:0); DG(22:6(4Z,7Z,10Z,13Z,16Z,19Z)/20:2(11Z,14Z)/0:0); DG(22:6(4Z,7Z,10Z,13Z,16Z,19Z)/20:3(5Z,8Z,11Z)/0:0); DG(22:6(4Z,7Z,10Z,13Z,16Z,19Z)/20:3(8Z,11Z,14Z)/0:0); DG(22:6(4Z,7Z,10Z,13Z,16Z,19Z)/20:4(5Z,8Z,11Z,14Z)/0:0); DG(22:6(4Z,7Z,10Z,13Z,16Z,19Z)/20:4(8Z,11Z,14Z,17Z)/0:0); DG(22:6(4Z,7Z,10Z,13Z,16Z,19Z)/20:5(5Z,8Z,11Z,14Z,17Z)/0:0); DG(22:6(4Z,7Z,10Z,13Z,16Z,19Z)/22:0/0:0); DG(22:6(4Z,7Z,10Z,13Z,16Z,19Z)/22:1(13Z)/0:0); DG(22:6(4Z,7Z,10Z,13Z,16Z,19Z)/22:2(13Z,16Z)/0:0); DG(22:6(4Z,7Z,10Z,13Z,16Z,19Z)/22:4(7Z,10Z,13Z,16Z)/0:0); DG(22:6(4Z,7Z,10Z,13Z,16Z,19Z)/22:5(4Z,7Z,10Z,13Z,16Z)/0:0); DG(22:6(4Z,7Z,10Z,13Z,16Z,19Z)/22:5(7Z,10Z,13Z,16Z,19Z)/0:0); DG(22:6(4Z,7Z,10Z,13Z,16Z,19Z)/22:6(4Z,7Z,10Z,13Z,16Z,19Z)/0:0); DG(22:6(4Z,7Z,10Z,13Z,16Z,19Z)/24:0/0:0); DG(22:6(4Z,7Z,10Z,13Z,16Z,19Z)/24:1(15Z)/0:0); DG(24:0/14:0/0:0); DG(24:0/14:1(9Z)/0:0); DG(24:0/15:0/0:0); DG(24:0/16:0/0:0); DG(24:0/16:1(9Z)/0:0); DG(24:0/18:0/0:0); DG(24:0/18:1(11Z)/0:0); DG(24:0/18:1(9Z)/0:0); DG(24:0/18:2(9Z,12Z)/0:0); DG(24:0/18:3(6Z,9Z,12Z)/0:0); DG(24:0/18:3(9Z,12Z,15Z)/0:0); DG(24:0/18:4(6Z,9Z,12Z,15Z)/0:0); DG(24:0/20:0/0:0); DG(24:0/20:1(11Z)/0:0); DG(24:0/20:2(11Z,14Z)/0:0); DG(24:0/20:3(5Z,8Z,11Z)/0:0); DG(24:0/20:3(8Z,11Z,14Z)/0:0); DG(24:0/20:4(5Z,8Z,11Z,14Z)/0:0); DG(24:0/20:4(8Z,11Z,14Z,17Z)/0:0); DG(24:0/20:5(5Z,8Z,11Z,14Z,17Z)/0:0); DG(24:0/22:0/0:0); DG(24:0/22:1(13Z)/0:0); DG(24:0/22:2(13Z,16Z)/0:0); DG(24:0/22:4(7Z,10Z,13Z,16Z)/0:0); DG(24:0/22:5(4Z,7Z,10Z,13Z,16Z)/0:0); DG(24:0/22:5(7Z,10Z,13Z,16Z,19Z)/0:0); DG(24:0/22:6(4Z,7Z,10Z,13Z,16Z,19Z)/0:0); DG(24:0/24:0/0:0); DG(24:0/24:1(15Z)/0:0); DG(24:1(15Z)/14:0/0:0); DG(24:1(15Z)/14:1(9Z)/0:0); DG(24:1(15Z)/15:0/0:0); DG(24:1(15Z)/16:0/0:0); DG(24:1(15Z)/16:1(9Z)/0:0); DG(24:1(15Z)/18:0/0:0); DG(24:1(15Z)/18:1(11Z)/0:0); DG(24:1(15Z)/18:1(9Z)/0:0); DG(24:1(15Z)/18:2(9Z,12Z)/0:0); DG(24:1(15Z)/18:3(6Z,9Z,12Z)/0:0); DG(24:1(15Z)/18:3(9Z,12Z,15Z)/0:0); DG(24:1(15Z)/18:4(6Z,9Z,12Z,15Z)/0:0); DG(24:1(15Z)/20:0/0:0); DG(24:1(15Z)/20:1(11Z)/0:0); DG(24:1(15Z)/20:2(11Z,14Z)/0:0); DG(24:1(15Z)/20:3(5Z,8Z,11Z)/0:0); DG(24:1(15Z)/20:3(8Z,11Z,14Z)/0:0); DG(24:1(15Z)/20:4(5Z,8Z,11Z,14Z)/0:0); DG(24:1(15Z)/20:4(8Z,11Z,14Z,17Z)/0:0); DG(24:1(15Z)/20:5(5Z,8Z,11Z,14Z,17Z)/0:0); DG(24:1(15Z)/22:0/0:0); DG(24:1(15Z)/22:1(13Z)/0:0); DG(24:1(15Z)/22:2(13Z,16Z)/0:0); DG(24:1(15Z)/22:4(7Z,10Z,13Z,16Z)/0:0); DG(24:1(15Z)/22:5(4Z,7Z,10Z,13Z,16Z)/0:0); DG(24:1(15Z)/22:5(7Z,10Z,13Z,16Z,19Z)/0:0); DG(24:1(15Z)/22:6(4Z,7Z,10Z,13Z,16Z,19Z)/0:0); DG(24:1(15Z)/24:0/0:0); DG(24:1(15Z)/24:1(15Z)/0:0); Calcium; myo-Inositol 1,4,5-trisphosphate; Water; DG(O-16:0/18:0/0:0) (PMID 12486725); DG(O-18:0/2:0/0:0); DG(14:0/0:0/14:0); DG(14:0/0:0/15:0); DG(14:0/0:0/16:0); DG(14:0/0:0/18:0); DG(14:0/0:0/20:0); DG(14:0/0:0/22:0); DG(14:0/0:0/24:0); DG(14:0/0:0/14:1n5); DG(14:0/0:0/16:1n7); DG(14:0/0:0/18:1n7); DG(14:0/0:0/18:1n9); DG(14:0/0:0/20:1n9); DG(14:0/0:0/20:3n9); DG(14:0/0:0/22:1n9); DG(14:0/0:0/24:1n9); DG(14:0/0:0/18:2n6); DG(14:0/0:0/18:3n6); DG(14:0/0:0/20:2n6); DG(14:0/0:0/20:3n6); DG(14:0/0:0/20:4n6); DG(14:0/0:0/22:2n6); DG(14:0/0:0/22:4n6); DG(14:0/0:0/22:5n6); DG(14:0/0:0/18:3n3); DG(14:0/0:0/18:4n3); DG(14:0/0:0/20:4n3); DG(14:0/0:0/20:5n3); DG(14:0/0:0/22:5n3); DG(14:0/0:0/22:6n3); DG(15:0/0:0/15:0); DG(15:0/0:0/16:0); DG(15:0/0:0/18:0); DG(15:0/0:0/20:0); DG(15:0/0:0/22:0); DG(15:0/0:0/24:0); DG(15:0/0:0/14:1n5); DG(15:0/0:0/16:1n7); DG(15:0/0:0/18:1n7); DG(15:0/0:0/18:1n9); DG(15:0/0:0/20:1n9); DG(15:0/0:0/20:3n9); DG(15:0/0:0/22:1n9); DG(15:0/0:0/24:1n9); DG(15:0/0:0/18:2n6); DG(15:0/0:0/18:3n6); DG(15:0/0:0/20:2n6); DG(15:0/0:0/20:3n6); DG(15:0/0:0/20:4n6); DG(15:0/0:0/22:2n6); DG(15:0/0:0/22:4n6); DG(15:0/0:0/22:5n6); DG(15:0/0:0/18:3n3); DG(15:0/0:0/18:4n3); DG(15:0/0:0/20:4n3); DG(15:0/0:0/20:5n3); DG(15:0/0:0/22:5n3); DG(15:0/0:0/22:6n3); DG(16:0/0:0/18:0); DG(16:0/0:0/20:0); DG(16:0/0:0/22:0); DG(16:0/0:0/24:0); DG(16:0/0:0/14:1n5); DG(16:0/0:0/16:1n7); DG(16:0/0:0/18:1n7); DG(16:0/0:0/18:1n9); DG(16:0/0:0/20:1n9); DG(16:0/0:0/20:3n9); DG(16:0/0:0/22:1n9); DG(16:0/0:0/24:1n9); DG(16:0/0:0/18:2n6); DG(16:0/0:0/18:3n6); DG(16:0/0:0/20:2n6); DG(16:0/0:0/20:3n6); DG(16:0/0:0/20:4n6); DG(16:0/0:0/22:2n6); DG(16:0/0:0/22:4n6); DG(16:0/0:0/22:5n6); DG(16:0/0:0/18:3n3); DG(16:0/0:0/18:4n3); DG(16:0/0:0/20:4n3); DG(16:0/0:0/20:5n3); DG(16:0/0:0/22:5n3); DG(16:0/0:0/22:6n3); DG(18:0/0:0/18:0); DG(18:0/0:0/20:0); DG(18:0/0:0/22:0); DG(18:0/0:0/24:0); DG(18:0/0:0/14:1n5); DG(18:0/0:0/16:1n7); DG(18:0/0:0/18:1n7); DG(18:0/0:0/18:1n9); DG(18:0/0:0/20:1n9); DG(18:0/0:0/20:3n9); DG(18:0/0:0/22:1n9); DG(18:0/0:0/24:1n9); DG(18:0/0:0/18:2n6); DG(18:0/0:0/18:3n6); DG(18:0/0:0/20:2n6); DG(18:0/0:0/20:3n6); DG(18:0/0:0/20:4n6); DG(18:0/0:0/22:2n6); DG(18:0/0:0/22:4n6); DG(18:0/0:0/22:5n6); DG(18:0/0:0/18:3n3); DG(18:0/0:0/18:4n3); DG(18:0/0:0/20:4n3); DG(18:0/0:0/20:5n3); DG(18:0/0:0/22:5n3); DG(18:0/0:0/22:6n3); DG(20:0/0:0/20:0); DG(20:0/0:0/22:0); DG(20:0/0:0/24:0); DG(20:0/0:0/14:1n5); DG(20:0/0:0/16:1n7); DG(20:0/0:0/18:1n7); DG(20:0/0:0/18:1n9); DG(20:0/0:0/20:1n9); DG(20:0/0:0/20:3n9); DG(20:0/0:0/22:1n9); DG(20:0/0:0/24:1n9); DG(20:0/0:0/18:2n6); DG(20:0/0:0/18:3n6); DG(20:0/0:0/20:2n6); DG(20:0/0:0/20:3n6); DG(20:0/0:0/20:4n6); DG(20:0/0:0/22:2n6); DG(20:0/0:0/22:4n6); DG(20:0/0:0/22:5n6); DG(20:0/0:0/18:3n3); DG(20:0/0:0/18:4n3); DG(20:0/0:0/20:4n3); DG(20:0/0:0/20:5n3); DG(20:0/0:0/22:5n3); DG(20:0/0:0/22:6n3); DG(22:0/0:0/22:0); DG(22:0/0:0/24:0); DG(22:0/0:0/14:1n5); DG(22:0/0:0/16:1n7); DG(22:0/0:0/18:1n7); DG(22:0/0:0/18:1n9); DG(22:0/0:0/20:1n9); DG(22:0/0:0/20:3n9); DG(22:0/0:0/22:1n9); DG(22:0/0:0/24:1n9); DG(22:0/0:0/18:2n6); DG(22:0/0:0/18:3n6); DG(22:0/0:0/20:2n6); DG(22:0/0:0/20:3n6); DG(22:0/0:0/20:4n6); DG(22:0/0:0/22:2n6); DG(22:0/0:0/22:4n6); DG(22:0/0:0/22:5n6); DG(22:0/0:0/18:3n3); DG(22:0/0:0/18:4n3); DG(22:0/0:0/20:4n3); DG(22:0/0:0/20:5n3); DG(22:0/0:0/22:5n3); DG(22:0/0:0/22:6n3); DG(24:0/0:0/24:0); DG(24:0/0:0/14:1n5); DG(24:0/0:0/16:1n7); DG(24:0/0:0/18:1n7); DG(24:0/0:0/18:1n9); DG(24:0/0:0/20:1n9); DG(24:0/0:0/20:3n9); DG(24:0/0:0/22:1n9); DG(24:0/0:0/24:1n9); DG(24:0/0:0/18:2n6); DG(24:0/0:0/18:3n6); DG(24:0/0:0/20:2n6); DG(24:0/0:0/20:3n6); DG(24:0/0:0/20:4n6); DG(24:0/0:0/22:2n6); DG(24:0/0:0/22:4n6); DG(24:0/0:0/22:5n6); DG(24:0/0:0/18:3n3); DG(24:0/0:0/18:4n3); DG(24:0/0:0/20:4n3); DG(24:0/0:0/20:5n3); DG(24:0/0:0/22:5n3); DG(24:0/0:0/22:6n3); DG(14:1n5/0:0/14:1n5); DG(14:1n5/0:0/16:1n7); DG(14:1n5/0:0/18:1n7); DG(14:1n5/0:0/18:1n9); DG(14:1n5/0:0/20:1n9); DG(14:1n5/0:0/20:3n9); DG(14:1n5/0:0/22:1n9); DG(14:1n5/0:0/24:1n9); DG(14:1n5/0:0/18:2n6); DG(14:1n5/0:0/18:3n6); DG(14:1n5/0:0/20:2n6); DG(14:1n5/0:0/20:3n6); DG(14:1n5/0:0/20:4n6); DG(14:1n5/0:0/22:2n6); DG(14:1n5/0:0/22:4n6); DG(14:1n5/0:0/22:5n6); DG(14:1n5/0:0/18:3n3); DG(14:1n5/0:0/18:4n3); DG(14:1n5/0:0/20:4n3); DG(14:1n5/0:0/20:5n3); DG(14:1n5/0:0/22:5n3); DG(14:1n5/0:0/22:6n3); DG(16:1n7/0:0/16:1n7); DG(16:1n7/0:0/18:1n7); DG(16:1n7/0:0/18:1n9); DG(16:1n7/0:0/20:1n9); DG(16:1n7/0:0/20:3n9); DG(16:1n7/0:0/22:1n9); DG(16:1n7/0:0/24:1n9); DG(16:1n7/0:0/18:2n6); DG(16:1n7/0:0/18:3n6); DG(16:1n7/0:0/20:2n6); DG(16:1n7/0:0/20:3n6); DG(16:1n7/0:0/20:4n6); DG(16:1n7/0:0/22:2n6); DG(16:1n7/0:0/22:4n6); DG(16:1n7/0:0/22:5n6); DG(16:1n7/0:0/18:3n3); DG(16:1n7/0:0/18:4n3); DG(16:1n7/0:0/20:4n3); DG(16:1n7/0:0/20:5n3); DG(16:1n7/0:0/22:5n3); DG(16:1n7/0:0/22:6n3); DG(18:1n7/0:0/18:1n7); DG(18:1n7/0:0/18:1n9); DG(18:1n7/0:0/20:1n9); DG(18:1n7/0:0/20:3n9); DG(18:1n7/0:0/22:1n9); DG(18:1n7/0:0/24:1n9); DG(18:1n7/0:0/18:2n6); DG(18:1n7/0:0/18:3n6); DG(18:1n7/0:0/20:2n6); DG(18:1n7/0:0/20:3n6); DG(18:1n7/0:0/20:4n6); DG(18:1n7/0:0/22:2n6); DG(18:1n7/0:0/22:4n6); DG(18:1n7/0:0/22:5n6); DG(18:1n7/0:0/18:3n3); DG(18:1n7/0:0/18:4n3); DG(18:1n7/0:0/20:4n3); DG(18:1n7/0:0/20:5n3); DG(18:1n7/0:0/22:5n3); DG(18:1n7/0:0/22:6n3); DG(18:1n9/0:0/18:1n9); DG(18:1n9/0:0/20:1n9); DG(18:1n9/0:0/20:3n9); DG(18:1n9/0:0/22:1n9); DG(18:1n9/0:0/24:1n9); DG(18:1n9/0:0/18:2n6); DG(18:1n9/0:0/18:3n6); DG(18:1n9/0:0/20:2n6); DG(18:1n9/0:0/20:3n6); DG(18:1n9/0:0/20:4n6); DG(18:1n9/0:0/22:2n6); DG(18:1n9/0:0/22:4n6); DG(18:1n9/0:0/22:5n6); DG(18:1n9/0:0/18:3n3); DG(18:1n9/0:0/18:4n3); DG(18:1n9/0:0/20:4n3); DG(18:1n9/0:0/20:5n3); DG(18:1n9/0:0/22:5n3); DG(18:1n9/0:0/22:6n3); DG(20:1n9/0:0/20:1n9); DG(20:1n9/0:0/20:3n9); DG(20:1n9/0:0/22:1n9); DG(20:1n9/0:0/24:1n9); DG(20:1n9/0:0/18:2n6); DG(20:1n9/0:0/18:3n6); DG(20:1n9/0:0/20:2n6); DG(20:1n9/0:0/20:3n6); DG(20:1n9/0:0/20:4n6); DG(20:1n9/0:0/22:2n6); DG(20:1n9/0:0/22:4n6); DG(20:1n9/0:0/22:5n6); DG(20:1n9/0:0/18:3n3); DG(20:1n9/0:0/18:4n3); DG(20:1n9/0:0/20:4n3); DG(20:1n9/0:0/20:5n3); DG(20:1n9/0:0/22:5n3); DG(20:1n9/0:0/22:6n3); DG(20:3n9/0:0/20:3n9); DG(20:3n9/0:0/22:1n9); DG(20:3n9/0:0/24:1n9); DG(20:3n9/0:0/18:2n6); DG(20:3n9/0:0/18:3n6); DG(20:3n9/0:0/20:2n6); DG(20:3n9/0:0/20:3n6); DG(20:3n9/0:0/20:4n6); DG(20:3n9/0:0/22:2n6); DG(20:3n9/0:0/22:4n6); DG(20:3n9/0:0/22:5n6); DG(20:3n9/0:0/18:3n3); DG(20:3n9/0:0/18:4n3); DG(20:3n9/0:0/20:4n3); DG(20:3n9/0:0/20:5n3); DG(20:3n9/0:0/22:5n3); DG(20:3n9/0:0/22:6n3); DG(22:1n9/0:0/22:1n9); DG(22:1n9/0:0/24:1n9); DG(22:1n9/0:0/18:2n6); DG(22:1n9/0:0/18:3n6); DG(22:1n9/0:0/20:2n6); DG(22:1n9/0:0/20:3n6); DG(22:1n9/0:0/20:4n6); DG(22:1n9/0:0/22:2n6); DG(22:1n9/0:0/22:4n6); DG(22:1n9/0:0/22:5n6); DG(22:1n9/0:0/18:3n3); DG(22:1n9/0:0/18:4n3); DG(22:1n9/0:0/20:4n3); DG(22:1n9/0:0/20:5n3); DG(22:1n9/0:0/22:5n3); DG(22:1n9/0:0/22:6n3); DG(24:1n9/0:0/24:1n9); DG(24:1n9/0:0/18:2n6); DG(24:1n9/0:0/18:3n6); DG(24:1n9/0:0/20:2n6); DG(24:1n9/0:0/20:3n6); DG(24:1n9/0:0/20:4n6); DG(24:1n9/0:0/22:2n6); DG(24:1n9/0:0/22:4n6); DG(24:1n9/0:0/22:5n6); DG(24:1n9/0:0/18:3n3); DG(24:1n9/0:0/18:4n3); DG(24:1n9/0:0/20:4n3); DG(24:1n9/0:0/20:5n3); DG(24:1n9/0:0/22:5n3); DG(24:1n9/0:0/22:6n3); DG(18:2n6/0:0/18:2n6); DG(18:2n6/0:0/18:3n6); DG(18:2n6/0:0/20:2n6); DG(18:2n6/0:0/20:3n6); DG(18:2n6/0:0/20:4n6); DG(18:2n6/0:0/22:2n6); DG(18:2n6/0:0/22:4n6); DG(18:2n6/0:0/22:5n6); DG(18:2n6/0:0/18:3n3); DG(18:2n6/0:0/18:4n3); DG(18:2n6/0:0/20:4n3); DG(18:2n6/0:0/20:5n3); DG(18:2n6/0:0/22:5n3); DG(18:2n6/0:0/22:6n3); DG(18:3n6/0:0/18:3n6); DG(18:3n6/0:0/20:2n6); DG(18:3n6/0:0/20:3n6); DG(18:3n6/0:0/20:4n6); DG(18:3n6/0:0/22:2n6); DG(18:3n6/0:0/22:4n6); DG(18:3n6/0:0/22:5n6); DG(18:3n6/0:0/18:3n3); DG(18:3n6/0:0/18:4n3); DG(18:3n6/0:0/20:4n3); DG(18:3n6/0:0/20:5n3); DG(18:3n6/0:0/22:5n3); DG(18:3n6/0:0/22:6n3); DG(20:2n6/0:0/20:2n6); DG(20:2n6/0:0/20:3n6); DG(20:2n6/0:0/20:4n6); DG(20:2n6/0:0/22:2n6); DG(20:2n6/0:0/22:4n6); DG(20:2n6/0:0/22:5n6); DG(20:2n6/0:0/18:3n3); DG(20:2n6/0:0/18:4n3); DG(20:2n6/0:0/20:4n3); DG(20:2n6/0:0/20:5n3); DG(20:2n6/0:0/22:5n3); DG(20:2n6/0:0/22:6n3); DG(20:3n6/0:0/20:3n6); DG(20:3n6/0:0/20:4n6); DG(20:3n6/0:0/22:2n6); DG(20:3n6/0:0/22:4n6); DG(20:3n6/0:0/22:5n6); DG(20:3n6/0:0/18:3n3); DG(20:3n6/0:0/18:4n3); DG(20:3n6/0:0/20:4n3); DG(20:3n6/0:0/20:5n3); DG(20:3n6/0:0/22:5n3); DG(20:3n6/0:0/22:6n3); DG(20:4n6/0:0/20:4n6); DG(20:4n6/0:0/22:2n6); DG(20:4n6/0:0/22:4n6); DG(20:4n6/0:0/22:5n6); DG(20:4n6/0:0/18:3n3); DG(20:4n6/0:0/18:4n3); DG(20:4n6/0:0/20:4n3); DG(20:4n6/0:0/20:5n3); DG(20:4n6/0:0/22:5n3); DG(20:4n6/0:0/22:6n3); DG(22:2n6/0:0/22:2n6); DG(22:2n6/0:0/22:4n6); DG(22:2n6/0:0/22:5n6); DG(22:2n6/0:0/18:3n3); DG(22:2n6/0:0/18:4n3); DG(22:2n6/0:0/20:4n3); DG(22:2n6/0:0/20:5n3); DG(22:2n6/0:0/22:5n3); DG(22:2n6/0:0/22:6n3); DG(22:4n6/0:0/22:4n6); DG(22:4n6/0:0/22:5n6); DG(22:4n6/0:0/18:3n3); DG(22:4n6/0:0/18:4n3); DG(22:4n6/0:0/20:4n3); DG(22:4n6/0:0/20:5n3); DG(22:4n6/0:0/22:5n3); DG(22:4n6/0:0/22:6n3); DG(22:5n6/0:0/22:5n6); DG(22:5n6/0:0/18:3n3); DG(22:5n6/0:0/18:4n3); DG(22:5n6/0:0/20:4n3); DG(22:5n6/0:0/20:5n3); DG(22:5n6/0:0/22:5n3); DG(22:5n6/0:0/22:6n3); DG(18:3n3/0:0/18:3n3); DG(18:3n3/0:0/18:4n3); DG(18:3n3/0:0/20:4n3); DG(18:3n3/0:0/20:5n3); DG(18:3n3/0:0/22:5n3); DG(18:3n3/0:0/22:6n3); DG(18:4n3/0:0/18:4n3); DG(18:4n3/0:0/20:4n3); DG(18:4n3/0:0/20:5n3); DG(18:4n3/0:0/22:5n3); DG(18:4n3/0:0/22:6n3); DG(20:4n3/0:0/20:4n3); DG(20:4n3/0:0/20:5n3); DG(20:4n3/0:0/22:5n3); DG(20:4n3/0:0/22:6n3); DG(20:5n3/0:0/20:5n3); DG(20:5n3/0:0/22:5n3); DG(20:5n3/0:0/22:6n3); DG(22:5n3/0:0/22:5n3); DG(22:5n3/0:0/22:6n3); DG(22:6n3/0:0/22:6n3); Diacylglycerol

Gene Ontology
Biological process: intracellular signal transduction; lipid catabolic process; negative regulation of potassium ion transport
Cellular component: cytosol; nucleus; postsynaptic density; smooth endoplasmic reticulum
Function: ion binding; cation binding; metal ion binding; hydrolase activity, acting on ester bonds; binding; catalytic activity; hydrolase activity; phosphoric ester hydrolase activity; calcium ion binding; lipase activity; phospholipase activity; phosphoric diester hydrolase activity; phospholipase c activity; phosphoinositide phospholipase c activity
Molecular function: calcium ion binding; signal transducer activity; phosphatidylinositol phospholipase C activity; phospholipase C activity
Process: metabolic process; primary metabolic process; biological regulation; regulation of biological process; regulation of cellular process; signal transduction; lipid metabolic process; intracellular signaling pathway; signaling; signaling pathway

References
PMID 15489334, PMID 17081983, PMID 11780052, PMID 17287340, PMID 8530101